The Consensus Genome-Scale Metabolic Model of Yeast (hongzhonglu/digital_cell_course): Steroid biosynthesis
Organism: Saccharomyces cerevisiae S288C
20 reactions and 15 genes.

- oleoyl-CoA + ergosterol => CoA + ergosteryl oleate in the endoplasmic reticulum membrane. acyl-CoA:sterol acyltransferase (oleoyl-CoA:ergosterol), ER membrane (EC 2.3.1.26), encoded by ARE1 [YCR048W] or ARE2 [YNR019W]. PMID 10672016. rxnDirection curated (PR #227)
- ergosta-5,7,22,24(28)-tetraen-3beta-ol + H+ + NADPH => ergosterol + NADP(+) in the endoplasmic reticulum. C-s24 sterol reductase (EC 1.3.1.71), encoded by ERG4 [YGL012W].
- (S)-2,3-epoxysqualene => lanosterol in the cytoplasm. lanosterol synthase (EC 5.4.99.7), encoded by ERG7 [YHR072W].
- 2 H+ + lanosterol + 3 NADPH + 3 oxygen => 4,4-dimethyl-5alpha-cholesta-8,14,24-trien-3beta-ol + formate + 4 H2O + 3 NADP(+) in the cytoplasm. cytochrome P450 lanosterol 14-alpha-demethylase (NADP) (EC 1.14.13.70, 1.6.2.4), encoded by ERG11 [YHR007C] and NCP1 [YHR042W]. PMID 10622712.
- 4,4-dimethyl-5alpha-cholesta-8,14,24-trien-3beta-ol + H+ + NADPH => 14-demethyllanosterol + NADP(+) in the cytoplasm. C-14 sterol reductase (EC 1.3.1.70), encoded by ERG24 [YNL280C].
- 14-demethyllanosterol [cytoplasm] + 5 H+ [cytoplasm] + 3 oxygen [cytoplasm] + 6 Ferrocytochrome b5 [endoplasmic reticulum membrane] => 4beta-methylzymosterol-4alpha-carboxylic acid [cytoplasm] + 4 H2O [cytoplasm] + 6 Ferricytochrome b5 [endoplasmic reticulum membrane]. C-4 sterol methyl oxidase (4,4-dimethylzymosterol) (EC 1.14.13.72), encoded by ERG25 [YGR060W]. model.S(601,217) curated (PR #222)
- 4beta-methylzymosterol-4alpha-carboxylic acid + NAD => 3-dehydro-4-methylzymosterol + CO2 + NADH in the cytoplasm. C-3 sterol dehydrogenase (4-methylzymosterol) (EC 1.1.1.170), encoded by ERG26 [YGL001C]. model.S(601,211) curated (PR #222)
- 3-dehydro-4-methylzymosterol + H+ + NADPH => 4alpha-methylzymosterol + NADP(+) in the cytoplasm. C-3 sterol keto reductase (4-methylzymosterol) (EC 1.1.1.270), encoded by ERG27 [YLR100W].
- 4alpha-methylzymosterol + H+ + NADPH + oxygen => H2O + NADP(+) + zymosterol intermediate 1a in the cytoplasm. C-4 methyl sterol oxidase (EC 1.14.13.72), encoded by ERG25 [YGR060W].
- NADP(+) + zymosterol intermediate 1c => CO2 + NADPH + zymosterol intermediate 2 in the cytoplasm. C-3 sterol dehydrogenase (EC 1.1.1.170), encoded by ERG26 [YGL001C]. PMID 22194828. model.S(601,210) curated (PR #222)
- H+ + NADPH + zymosterol intermediate 2 => NADP(+) + zymosterol in the cytoplasm. C-3 sterol keto reductase (zymosterol) (EC 1.1.1.270), encoded by ERG27 [YLR100W].
- S-adenosyl-L-methionine + zymosterol => fecosterol + H+ + S-adenosyl-L-homocysteine in the cytoplasm. S-adenosyl-methionine delta-24-sterol-c-methyltransferase (EC 2.1.1.41), encoded by ERG6 [YML008C].
- fecosterol => episterol in the cytoplasm. C-8 sterol isomerase (EC 5.-.-.-), encoded by ERG2 [YMR202W].
- episterol + H+ + NADPH + oxygen => ergosta-5,7,24(28)-trien-3beta-ol + 2 H2O + NADP(+) in the cytoplasm. C-5 sterol desaturase (EC 1.14.19.20), encoded by ERG3 [YLR056W].
- oxygen + S-adenosyl-L-methionine + zymosterol => ergosta-5,7,22,24(28)-tetraen-3beta-ol + H+ + 2 H2O + S-adenosyl-L-homocysteine in the cytoplasm. cholestenol delta-isomerase, lumped reaction, no gene assigned.
- H+ + NADPH + oxygen + zymosterol intermediate 1a => 2 H2O + NADP(+) + zymosterol intermediate 1b in the cytoplasm. C-4 methyl sterol oxidase (EC 1.14.13.72), encoded by ERG25 [YGR060W].
- NADPH + oxygen + zymosterol intermediate 1b => H2O + NADP(+) + zymosterol intermediate 1c in the cytoplasm. C-4 methyl sterol oxidase (EC 1.14.13.72), encoded by ERG25 [YGR060W]. PMID 22194828. model.S(601,216) curated (PR #222)
- H+ + NADH + oxygen + squalene => (S)-2,3-epoxysqualene + H2O + NAD in the endoplasmic reticulum. squalene epoxidase (NAD) (EC 1.14.14.17), encoded by ERG1 [YGR175C]. PMID 10622712.
- H+ + NADPH + oxygen + squalene => (S)-2,3-epoxysqualene + H2O + NADP(+) in the endoplasmic reticulum. squalene epoxidase (NADP) (EC 1.14.14.17), encoded by ERG1 [YGR175C]. PMID 10622712.
- 2 farnesyl diphosphate + H+ + NADPH => 2 diphosphate + NADP(+) + squalene in the cytoplasm. squalene synthase (EC 2.5.1.21), encoded by ERG9 [YHR190W].

Genes: ARE1, ARE2, ERG24, ERG26, ERG27, ERG25, ERG3, ERG2, ERG4, ERG11, NCP1, ERG7, ERG6, ERG1, ERG9